AGORA2 Escherichia coli P0301867 4: Others
Organism: Escherichia coli P0301867 4
4 reactions and 4 genes.

1. Carnityl-CoA dehydratse, EC 4.2.1.149
   L-Carnitinyl-CoA <-> crotonobetainyl-CoA + H2O  (cytosol)
   Genes: ECP03018674_RS02165

2. 2,3-dihydroxybenzoate adenylate synthase, EC 2.7.7.58
   2,3-Dihydroxybenzoate + ATP + H+ -> (2,3-Dihydroxybenzoyl)adenylate + Diphosphate  (cytosol)
   Genes: ECP03018674_RS05195

3. NADPH protein-disulfide oxidoreductase
   NADP+ + Protein dithiol <-> H+ + NADPH + Protein disulfide  (cytosol)
   Genes: ECP03018674_RS24730

4. Peptide-methionine thioredoxin-disulfide S-oxidoreductase
   H2O + Peptide-L-methionine + Oxidized thioredoxin <-> Peptide-L-methionine (R)-S-oxide + Reduced thioredoxin  (cytosol)
   Genes: ECP03018674_RS11670